Pathway: Benzoate degradation - Salinarchaeum sp. IM2453
KEGG pathway saim00362
Organism: Salinarchaeum sp. IM2453 (Prokaryotes > Archaea > Methanobacteriota > Salinarchaeum)
Derived from the reference map by orthology, which does not show that the pathway is active here.
Class: Metabolism > Xenobiotics biodegradation and metabolism

[Reactions]
  3-Oxoadipyl-CoA => Succinyl-CoA + Acetyl-CoA. Succinyl-CoA + Acetyl-CoA <=> CoA + 3-Oxoadipyl-CoA (R00829, EC 2.3.1.16). Catalysed by acetyl-CoA acyltransferase: K0C01_09375.
  3-Oxopimeloyl-CoA => Glutaryl-CoA. 3-Oxopimeloyl-CoA + CoA <=> Glutaryl-CoA + Acetyl-CoA (R05586, EC 2.3.1.16). Catalysed by acetyl-CoA acyltransferase: K0C01_09375.
  (S)-3-Hydroxybutanoyl-CoA => Acetoacetyl-CoA. (S)-3-Hydroxybutanoyl-CoA + NADP+ <=> Acetoacetyl-CoA + NADPH + H+ (R01976, EC 1.1.1.157). Catalysed by 3-hydroxybutyryl-CoA dehydrogenase: K0C01_10970.
  Acetoacetyl-CoA => Acetyl-CoA. 2 Acetyl-CoA <=> CoA + Acetoacetyl-CoA (R00238, EC 2.3.1.16, 2.3.1.9). Catalysed by acetyl-CoA C-acetyltransferase: K0C01_10980, K0C01_12345, K0C01_12460; acetyl-CoA acyltransferase: K0C01_09375.
